A KEGG organism pathway
Organism: Vreelandella neptunia MSP3 (Prokaryotes > Bacteria > other Gammaproteobacteria > Vreelandella)
Derived from the reference map by orthology, which does not show that the pathway is active here.
Only part of this genome's gene assignments is listed here.

Reaction sequence 1:
Step 1: Acetyl-CoA <=> Acetyl phosphate. Acetyl-CoA + Orthophosphate <=> CoA + Acetyl phosphate (R00230, EC 2.3.1.8). Catalysed by phosphate acetyltransferase: pta (QEN58_04735).
Step 2: Acetyl phosphate <=> Acetate. ATP + Acetate <=> ADP + Acetyl phosphate (R00315, EC 2.7.2.1). Catalysed by acetate kinase: QEN58_04740.

Reaction sequence 2 (genes listed for only part of it):
Step 1: Acetyl-CoA => Pyruvate. Reaction R01196 or R10866.
Step 2: Pyruvate => Phosphoenolpyruvate. ATP + Pyruvate + H2O <=> AMP + Phosphoenolpyruvate + Orthophosphate (R00199, EC 2.7.9.2). Catalysed by pyruvate, water dikinase: ppsA (QEN58_10445).
Step 3: Phosphoenolpyruvate => Oxaloacetate. Orthophosphate + Oxaloacetate <=> H2O + Phosphoenolpyruvate + CO2 (R00345, EC 4.1.1.31). Catalysed by phosphoenolpyruvate carboxylase: ppc (QEN58_07780).
Step 4: Oxaloacetate => (S)-Malate. (S)-Malate + NAD+ <=> Oxaloacetate + NADH + H+ (R00342, EC 1.1.1.37). Catalysed by malate dehydrogenase: QEN58_06390.
Step 5: (S)-Malate <=> Fumarate. (S)-Malate <=> Fumarate + H2O (R01082, EC 4.2.1.2). Catalysed by fumarate hydratase, class I: QEN58_09200; fumarate hydratase, class II: QEN58_10580.
Step 6: Fumarate <=> Succinate. Quinone + Succinate <=> Hydroquinone + Fumarate (R02164, EC 1.3.5.1). Catalysed by succinate dehydrogenase flavoprotein subunit: sdhA (QEN58_05455); succinate dehydrogenase iron-sulfur subunit: QEN58_05460; succinate dehydrogenase cytochrome b subunit: sdhC (QEN58_05445); succinate dehydrogenase membrane anchor subunit: sdhD (QEN58_05450); succinate dehydrogenase flavoprotein subunit: frdA (QEN58_17275); succinate dehydrogenase iron-sulfur subunit: QEN58_17270; succinate dehydrogenase subunit C: QEN58_17265; succinate dehydrogenase subunit D: QEN58_17260.
Step 7: Succinate => Succinyl-CoA. ATP + Succinate + CoA <=> ADP + Orthophosphate + Succinyl-CoA (R00405, EC 6.2.1.5). Catalysed by succinyl-CoA synthetase alpha subunit: sucD (QEN58_05485); succinyl-CoA synthetase beta subunit: sucC (QEN58_05480).
Step 8: Succinyl-CoA => 2-Oxoglutarate. Reaction R01197.
Step 9: 2-Oxoglutarate => Isocitrate. Isocitrate + NADP+ <=> 2-Oxoglutarate + CO2 + NADPH + H+ (R00267, EC 1.1.1.42). Catalysed by isocitrate dehydrogenase: QEN58_05685.
Step 10: Isocitrate => cis-Aconitate. Isocitrate <=> cis-Aconitate + H2O (R01900, EC 4.2.1.3). Catalysed by aconitate hydratase 2 / 2-methylisocitrate dehydratase: acnB (QEN58_10425); aconitate hydratase A / 2-methylisocitrate dehydratase: QEN58_13530, acnA (QEN58_16110).
Step 11: cis-Aconitate => Citrate. Citrate <=> cis-Aconitate + H2O (R01325, EC 4.2.1.3). Catalysed by aconitate hydratase 2 / 2-methylisocitrate dehydratase: acnB; aconitate hydratase A / 2-methylisocitrate dehydratase: QEN58_13530, acnA.
Step 12: Citrate => (3S)-Citryl-CoA. Reaction R01322.
Step 13: (3S)-Citryl-CoA => Oxaloacetate + Acetyl-CoA. Reaction R00354.

Further reactions:
- Acetyl-CoA => Malonyl-CoA. ATP + Acetyl-CoA + HCO3- <=> ADP + Orthophosphate + Malonyl-CoA (R00742, EC 6.4.1.2). Catalysed by acetyl-CoA carboxylase, biotin carboxylase subunit: accC (QEN58_08425); acetyl-CoA carboxylase carboxyl transferase subunit alpha: accA (QEN58_02500); acetyl-CoA carboxylase carboxyl transferase subunit beta: accD (QEN58_10690); acetyl-CoA carboxylase biotin carboxyl carrier protein: accB (QEN58_08430).
- Acetoacetyl-CoA => Acetyl-CoA. 2 Acetyl-CoA <=> CoA + Acetoacetyl-CoA (R00238, EC 2.3.1.9). Catalysed by acetyl-CoA C-acetyltransferase: QEN58_01605, QEN58_11955.
- 10-Formyltetrahydrofolate => 5,10-Methenyltetrahydrofolate. 5,10-Methenyltetrahydrofolate + H2O <=> 10-Formyltetrahydrofolate + H+ (R01655, EC 3.5.4.9). Catalysed by methylenetetrahydrofolate dehydrogenase (NADP+) / methenyltetrahydrofolate cyclohydrolase: folD (QEN58_09125).
- 5,10-Methenyltetrahydrofolate => 5,10-Methylenetetrahydrofolate. 5,10-Methylenetetrahydrofolate + NADP+ <=> 5,10-Methenyltetrahydrofolate + NADPH (R01220, EC 1.5.1.5). Catalysed by methylenetetrahydrofolate dehydrogenase (NADP+) / methenyltetrahydrofolate cyclohydrolase: folD.
- 5,10-Methylenetetrahydrofolate => 5-Methyltetrahydrofolate. 5-Methyltetrahydrofolate + NAD+ <=> 5,10-Methylenetetrahydrofolate + NADH + H+ (R07168, EC 1.5.1.54). Catalysed by methylenetetrahydrofolate reductase (NADH): metF (QEN58_01820).
- Acetate => Acetyl-CoA. ATP + Acetate + CoA <=> AMP + Diphosphate + Acetyl-CoA (R00235, EC 6.2.1.1). Catalysed by acetyl-CoA synthetase: QEN58_11945, acs (QEN58_15300).

This pathway is Carbon fixation pathways in prokaryotes - Vreelandella neptunia MSP3.
KEGG pathway half00720
Class: Metabolism > Energy metabolism

Modules complete in this genome:
- Phosphate acetyltransferase-acetate kinase pathway, acetyl-CoA => acetate (M00579)
